One subsystem of sf301 (PaulineGHG/aucomana), a genome-scale metabolic model of an organism or community that the file does not name: 3 reactions and 4 genes.

reaction | equation | compartment | EC | gene rule | PMID
phosphoglucomutase | α-D-glucopyranose 1-phosphate <=> D-glucopyranose 6-phosphate | cytosol | - | (SF3216) or (SF0605) | -
1,4-alpha-glucan branching enzyme | a (1→4)-α-D-glucan => a GlgE-glycogen | cytosol | - | SF3455 | -
trehalose-6-phosphate phophatase | α,α-trehalose 6-phosphate + H2O => α,α-trehalose + phosphate | cytosol | - | SF1944 | -

Genes: SF3216, SF0605, SF3455, SF1944

Subsystem: glycogen biosynthesis III (from alpha-maltose 1-phosphate)